Sulfur metabolism in Xanthomonas oryzae pv. oryzicola BLS256
Subsystem of Path2Models BMID000000142697, a genome-scale metabolic model of Xanthomonas oryzae pv. oryzicola BLS256. It holds 12 reactions and 12 genes.
The model assigns no subsystems; reactions are grouped by the KEGG pathway of their KEGG reaction, so a group may be only a fragment of its pathway. Arrows are two-way because the pipeline did not curate directions.

- acetate + L-cysteine zwitterion ⇌ O-acetyl-L-serine zwitterion + hydrogen sulfide in the intracellular. O3-acetyl-L-serine:hydrogen-sulfide 2-amino-2-carboxyethyltransferase (EC 2.5.1.47, 2.5.1.49, 2.5.1.65, 4.2.99.8), encoded by XOC_2071 or XOC_3581 or XOC_3893.
- O-succinyl-L-homoserinate(1-) + hydrogen sulfide ⇌ homocysteine zwitterion + succinate(2-) in the intracellular. O4-succinyl-L-homoserine:hydrogen sulfide S-(3-amino-3-carboxypropyl)transferase (EC 2.5.1.-, 2.5.1.48, 4.2.99.9), encoded by XOC_3218.
- CO(2) + ammonioacetaldehyde + succinate(2-) + HSO(3)(-) ⇌ 2-oxoglutarate + taurine + dioxygen in the intracellular. Taurine, 2-oxoglutarate:O2 oxidoreductase (sulfite-forming) (EC 1.14.11.17), encoded by XOC_0897.
- 3 H2O + 3 NADP(+) + hydrogen sulfide ⇌ 3 H(+) + 3 NADPH + HSO(3)(-) in the intracellular. hydrogen-sulfide:NADP+ oxidoreductase (EC 1.8.1.2, 1.8.2.2), encoded by XOC_3570 or XOC_3571 or XOC_4335.
- H(+) + thioredoxin disulfide + adenosine 3',5'-bisphosphate + HSO(3)(-) ⇌ thioredoxin + 3'-phosphoadenosine-5'-phosphosulfate in the intracellular. adenosine 3',5'-bisphosphate,sulfite:oxidized-thioredoxin oxidoreductase (3'-phosphoadenosine-5'-phosphosulfate -forming) (EC 1.8.4.8), encoded by XOC_3572.
- H(+) + 3'-phosphoadenosine-5'-phosphosulfate + ADP ⇌ adenosine 5'-phosphosulfate + ATP in the intracellular. ATP:adenylylsulfate 3'-phosphotransferase (EC 2.7.1.25), encoded by XOC_3568 or XOC_3251.
- H(+) + ATP + sulfate ⇌ diphosphate(3-) + adenosine 5'-phosphosulfate in the intracellular. ATP:sulfate adenylyltransferase (EC 2.7.7.4), encoded by XOC_3568 or XOC_3569.
- H2O + 3'-phosphoadenosine-5'-phosphosulfate ⇌ adenosine 5'-phosphosulfate + phosphate in the intracellular. 3'-Phospho-5'-adenylyl sulfate 3'-phosphohydrolase (EC 3.1.3.7), encoded by XOC_3251 or XOC_3568.
- H(+) + sulfate + ADP ⇌ adenosine 5'-phosphosulfate + phosphate in the intracellular. ADP:sulfate adenylyltransferase (EC 2.7.7.5), encoded by XOC_3568 or XOC_3569.
- H2O + adenosine 5'-phosphosulfate ⇌ 2 H(+) + AMP + sulfate in the intracellular. Adenylylsulfate sulfohydrolase (EC 3.6.2.1), encoded by XOC_3568 or XOC_3569.
- 8 H(+) + 3 reduced ferredoxin + HSO(3)(-) ⇌ 3 oxidized ferredoxin + 3 H2O + hydrogen sulfide in the intracellular. Hydrogen-sulfide:ferredoxin oxidoreductase (EC 1.8.7.1), encoded by XOC_3570 or XOC_3571 or XOC_4335.
- 3 H2O + hydrogen sulfide + an oxidized electron acceptor ⇌ 6 H(+) + AH2 + HSO(3)(-) in the intracellular. hydrogen-sulfide:acceptor oxidoreductase (EC 1.8.99.1), encoded by XOC_3570 or XOC_3571 or XOC_4335.

Genes: XOC_3568, XOC_3569, XOC_3251, XOC_3218, XOC_2071, XOC_3581, XOC_3893, XOC_0897, XOC_3572, XOC_3570, XOC_3571, XOC_4335